AGORA2 Mycobacterium abscessus 4S 0726 RB: Glycerophospholipid metabolism (part 1 of 2)
Organism: Mycobacterium abscessus 4S 0726 RB
144 reactions and 26 genes.
Reactions are grouped by the subsystem they have in other AGORA2 strains.

1. 1-tetradecanoyl-sn-glycerol 3-phosphate O-acyltransferase (n-C12:0) (AGPAT120), EC 2.3.1.51
   1-acyl-sn-glycerol 3-phosphate(2-) + Dodecanoyl-ACP (n-C12:0ACP) => acyl carrier protein + 1,2-didodecanoyl-sn-glycerol 3-phosphate  (cytoplasm)
   Genes: HK00_RS01675 or HK00_RS01680 or HK00_RS16765 or HK00_RS14760 or HK00_RS10390

2. 2-methylbutanoyl-CoA[acyl-carrier-protein] transferase (2MBCOATA), EC 2.3.1.180
   2-methylbutanoyl-CoA(4-) + acyl carrier protein <=> 2-methylbutanoyl-ACP,2-methylbutyryl-ACP + CoA  (cytoplasm)
   Genes: HK00_RS17295 or HK00_RS15725 or HK00_RS16395 or HK00_RS11495 or HK00_RS15720 or HK00_RS15950 or HK00_RS16515

3. 14-methyl-hexa-decanoyl-ACP[acyl-carrier-protein] transferase (AIHPDCOATA), EC 2.3.1.180
   14-methyl-hexa-decanoyl-ACP + CoA <=> acyl carrier protein + fa12coa,Anteiso-C17:0 CoA Anteisoheptadecanoyl-CoA  (cytoplasm)
   Genes: HK00_RS16515 or HK00_RS15950 or HK00_RS11495 or HK00_RS15720 or HK00_RS15725 or HK00_RS16395 or HK00_RS17295

4. 12-methyl-tetra-decanoyl-ACP[acyl-carrier-protein] transferase (AIPDCOATA), EC 2.3.1.180
   12-methyl-tetra-decanoyl-ACP + CoA <=> acyl carrier protein + fa4coa,Anteiso-C15:0 CoA Anteisopentadecanoyl-CoA  (cytoplasm)
   Genes: HK00_RS16515 or HK00_RS11495 or HK00_RS15950 or HK00_RS15720 or HK00_RS15725 or HK00_RS16395 or HK00_RS17295

5. 2-methylpropionyl-CoA[acyl-carrier-protein] transferase (IBCOATA), EC 2.3.1.180
   acyl carrier protein + isobutyryl-CoA(4-) <=> 2-methylpropionyl-ACP,isobutyryl-ACP + CoA  (cytoplasm)
   Genes: HK00_RS17295 or HK00_RS15725 or HK00_RS16395 or HK00_RS15950 or HK00_RS11495 or HK00_RS15720 or HK00_RS16515

6. 14-methyl-pentadecanoyl-ACP[acyl-carrier-protein] transferase (IHDCOATA), EC 2.3.1.180
   14-methyl-pentadecanoyl-ACP + CoA <=> acyl carrier protein + fa6coa,Iso-C16:0 CoA Isohexadecanoyl-CoA  (cytoplasm)
   Genes: HK00_RS16395 or HK00_RS15725 or HK00_RS17295 or HK00_RS16515 or HK00_RS11495 or HK00_RS15720 or HK00_RS15950

7. 15-methyl-hexa-decanoyl-ACP[acyl-carrier-protein] transferase (IHPDCOATA), EC 2.3.1.180
   15-methyl-hexa-decanoyl-ACP + CoA <=> acyl carrier protein + fa11coa, Iso-C17:0 CoA Isoheptadecanoyl-CoA  (cytoplasm)
   Genes: HK00_RS17295 or HK00_RS15725 or HK00_RS16395 or HK00_RS15950 or HK00_RS11495 or HK00_RS15720 or HK00_RS16515

8. 13-methyl-tetra-decanoyl-ACP[acyl-carrier-protein] transferase (IPDCOATA), EC 2.3.1.180
   13-methyl-tetra-decanoyl-ACP + CoA <=> acyl carrier protein + fa3coa,Iso-C15:0 CoA Isopentadecanoyl-CoA  (cytoplasm)
   Genes: HK00_RS17295 or HK00_RS15725 or HK00_RS16395 or HK00_RS15720 or HK00_RS11495 or HK00_RS15950 or HK00_RS16515

9. 12-methyl-tridecanoyl-ACP[acyl-carrier-protein] transferase (ITDCOATA), EC 2.3.1.180
   12-methyl-tridecanoyl-ACP + CoA <=> acyl carrier protein + fa1coa,Iso-C14:0 CoA Isotetradecanoyl-CoA  (cytoplasm)
   Genes: HK00_RS17295 or HK00_RS16395 or HK00_RS15725 or HK00_RS15950 or HK00_RS11495 or HK00_RS15720 or HK00_RS16515

10. 3-methylbutanoyl-CoA[acyl-carrier-protein] transferase (IVCOATA), EC 2.3.1.180
   acyl carrier protein + Isovaleryl-CoA <=> 3-methylbutanoyl-ACP,isovaleryl-ACP + CoA  (cytoplasm)
   Genes: HK00_RS17295 or HK00_RS15725 or HK00_RS16395 or HK00_RS11495 or HK00_RS15720 or HK00_RS15950 or HK00_RS16515

11. hexadecanoyl-ACP[acyl-carrier-protein] transferase (PMTCOATA), EC 2.3.1.180
   CoA + Palmitoyl-ACP (n-C16:0ACP) <=> acyl carrier protein + Palmitoyl-CoA (n-C16:0CoA)  (cytoplasm)
   Genes: HK00_RS16515 or HK00_RS15720 or HK00_RS11495 or HK00_RS15950 or HK00_RS15725 or HK00_RS16395 or HK00_RS17295

12. stearyl-ACP[acyl-carrier-protein] transferase (STCOATA), EC 2.3.1.180
   CoA + Octadecanoyl-ACP (n-C18:0ACP) <=> acyl carrier protein + Stearoyl-CoA (n-C18:0CoA)  (cytoplasm)
   Genes: HK00_RS15950 or HK00_RS11495 or HK00_RS15720 or HK00_RS16515 or HK00_RS17295 or HK00_RS15725 or HK00_RS16395

13. tetradecanoyl-ACP[acyl-carrier-protein] transferase (TDCOATA), EC 2.3.1.180
   CoA + Myristoyl-ACP (n-C14:0ACP) <=> acyl carrier protein + Tetradecanoyl-CoA (n-C14:0CoA)  (cytoplasm)
   Genes: HK00_RS17295 or HK00_RS15725 or HK00_RS16395 or HK00_RS15950 or HK00_RS11495 or HK00_RS15720 or HK00_RS16515

14. myristoyl-1-acylglycerol-3-phosphate O-acyltransferase (ACOAAGPAT140), EC 2.3.1.51
   1-tetradecanoyl-sn-glycerol 3-phosphate + Tetradecanoyl-CoA (n-C14:0CoA) => CoA + 1,2-ditetradecanoyl-sn-glycerol 3-phosphate  (cytoplasm)
   Genes: HK00_RS10390 or HK00_RS14760 or HK00_RS01675 or HK00_RS16765 or HK00_RS01680

15. CDP-diacylglycerol synthetase (n-C14:0) (DASYN140), EC 2.7.7.41
   CTP + H+ + 1,2-ditetradecanoyl-sn-glycerol 3-phosphate => CDP-1,2-ditetradecanoylglycerol + Diphosphate  (cytoplasm)
   Genes: HK00_RS11305

16. Phosphatidylglycerol synthase (n-C14:0) (PGSA140), EC 2.7.8.5
   CDP-1,2-ditetradecanoylglycerol + Glycerol 3-phosphate => CMP + H+ + Phosphatidylglycerophosphate (ditetradecanoyl, n-C14:0)  (cytoplasm)
   Genes: HK00_RS15045 or HK00_RS12685 or HK00_RS11870

17. Phosphatidylserine syntase (n-C14:0) (PSSA140), EC 2.7.8.8
   CDP-1,2-ditetradecanoylglycerol + L-serine => CMP + H+ + phosphatidylserine (ditetradecanoyl, n-C14:0)  (cytoplasm)
   Genes: HK00_RS22625

18. Phosphatidylserine decarboxylase (n-C14:0) (PSD140), EC 4.1.1.65
   H+ + phosphatidylserine (ditetradecanoyl, n-C14:0) => CO2 + phosphatidylethanolamine (ditetradecanoyl, n-C14:0)  (cytoplasm)
   Genes: HK00_RS22620

19. stearoyl-1-acylglycerol-3-phosphate O-acyltransferase (ACOAAGPAT180), EC 2.3.1.51
   1-octadecanoyl-sn-glycerol 3-phosphate + Stearoyl-CoA (n-C18:0CoA) => CoA + 1,2-dioctadecanoyl-sn-glycerol 3-phosphate  (cytoplasm)
   Genes: HK00_RS16765 or HK00_RS01680 or HK00_RS01675 or HK00_RS10390 or HK00_RS14760

20. CDP-diacylglycerol synthetase (n-C18:0) (DASYN180), EC 2.7.7.41
   CTP + H+ + 1,2-dioctadecanoyl-sn-glycerol 3-phosphate => CDP-1,2-dioctadecanoylglycerol + Diphosphate  (cytoplasm)
   Genes: HK00_RS11305

21. Phosphatidylglycerol synthase (n-C18:0) (PGSA180), EC 2.7.8.5
   CDP-1,2-dioctadecanoylglycerol + Glycerol 3-phosphate => CMP + H+ + Phosphatidylglycerophosphate (dioctadecanoyl, n-C18:0)  (cytoplasm)
   Genes: HK00_RS11870 or HK00_RS12685 or HK00_RS15045

22. phosphatidylglycerol phosphate phosphatase (n-C18:0) (PGPP180), EC 3.1.3.27
   H2O + Phosphatidylglycerophosphate (dioctadecanoyl, n-C18:0) => Phosphatidylglycerol (dioctadecanoyl, n-C18:0) + phosphate  (cytoplasm)

23. stearoyl-cardiolipin synthase (CLPNS180), EC 2.7.8.-
   2 Phosphatidylglycerol (dioctadecanoyl, n-C18:0) <=> cardiolipin (tetraoctadecanoyl, n-C18:0) + Glycerol  (cytoplasm)

24. anteisoheptadecanoyl-cardiolipin synthase (CLPNSAI17), EC 2.7.8.-
   2 Phosphatidylglycerol (14-methyl-hexadecanoyl, anteiso-C17) <=> cardiolipin (14-methyl-hexadecanoyl, anteiso-C17) + Glycerol  (cytoplasm)

25. isoheptadecanoyl-cardiolipin synthase (CLPNSI17), EC 2.7.8.-
   2 Phosphatidylglycerol (15-methyl-hexadecanoyl, iso-C17) <=> cardiolipin (15-methyl-hexadecanoyl, iso-C17) + Glycerol  (cytoplasm)

26. Glycerol Kinase (GLYK), EC 2.7.1.30
   ATP + Glycerol => ADP + Glycerol 3-phosphate + H+  (cytoplasm)
   Genes: HK00_RS00735

27. anteisoheptadecanoyl-glycerol-3-phosphate O-acyltransferase (G3PATAI17), EC 2.3.1.15
   fa12coa,Anteiso-C17:0 CoA Anteisoheptadecanoyl-CoA + Glycerol 3-phosphate => 1-anteisoheptadecanoyl-sn-glycerol 3-phosphate (14-methyl-hexadecanoyl, anteiso-C17) + CoA  (cytoplasm)

28. anteisoheptadecanoyl-1-acylglycerol-3-phosphate O-acyltransferase (ACOAAGPATAI17), EC 2.3.1.51
   1-anteisoheptadecanoyl-sn-glycerol 3-phosphate (14-methyl-hexadecanoyl, anteiso-C17) + fa12coa,Anteiso-C17:0 CoA Anteisoheptadecanoyl-CoA => CoA + 1,2-dianteisoheptadecanoyl-sn-glycerol 3-phosphate (14-methyl-hexadecanoyl, anteiso-C17)  (cytoplasm)
   Genes: HK00_RS01675 or HK00_RS01680 or HK00_RS16765 or HK00_RS14760 or HK00_RS10390

29. anteisoheptadecanoyl-phosphatidate cytidylyltransferase (DASYNAI17), EC 2.7.7.41
   CTP + H+ + 1,2-dianteisoheptadecanoyl-sn-glycerol 3-phosphate (14-methyl-hexadecanoyl, anteiso-C17) => CDP-1,2-dianteisoheptadecanoylglycerol (14-methyl-hexadecanoyl, anteiso-C17) + Diphosphate  (cytoplasm)
   Genes: HK00_RS11305

30. anteisoheptadecanoyl-CDPdiacylglycerolsn-glycerol-3-phosphate 3-phosphatidyltransferase (PGSAAI17), EC 2.7.8.5
   CDP-1,2-dianteisoheptadecanoylglycerol (14-methyl-hexadecanoyl, anteiso-C17) + Glycerol 3-phosphate => CMP + H+ + Phosphatidylglycerophosphate (14-methyl-hexadecanoyl, anteiso-C17)  (cytoplasm)
   Genes: HK00_RS11870 or HK00_RS15045 or HK00_RS12685

31. anteisoheptadecanoyl-Phosphatidylglycerophosphate phosphohydrolase (PGPPAI17), EC 3.1.3.27
   H2O + Phosphatidylglycerophosphate (14-methyl-hexadecanoyl, anteiso-C17) => Phosphatidylglycerol (14-methyl-hexadecanoyl, anteiso-C17) + phosphate  (cytoplasm)

32. anteisoheptadecanoyl-CDPdiacylglycerol-serine O-phosphatidyltransferase (PSSAAI17), EC 2.7.8.8
   CDP-1,2-dianteisoheptadecanoylglycerol (14-methyl-hexadecanoyl, anteiso-C17) + L-serine => CMP + H+ + Phosphatidylserine (14-methyl-hexadecanoyl, anteiso-C17)  (cytoplasm)
   Genes: HK00_RS22625

33. anteisoheptadecanoyl-phosphatidylserine decarboxylase (PSDAI17), EC 4.1.1.65
   H+ + Phosphatidylserine (14-methyl-hexadecanoyl, anteiso-C17) => CO2 + Phosphatidylethanolamine (14-methyl-hexadecanoyl, anteiso-C17)  (cytoplasm)
   Genes: HK00_RS22620

34. anteisoheptadecanoyl-phosphatidic acid phosphatase (PAAI17P), EC 3.1.3.4
   H2O + 1,2-dianteisoheptadecanoyl-sn-glycerol 3-phosphate (14-methyl-hexadecanoyl, anteiso-C17) => 1,2-Dianteisoheptadecanoyl-sn-glycerol + phosphate  (cytoplasm)

35. anteisoheptadecanoyl-UDP-glucosyltransferase (monoglucosyl) (AIHDUDPMG)
   1,2-Dianteisoheptadecanoyl-sn-glycerol + UDPglucose <=> H+ + Monoglucosyl-1,2 dianteisoheptadecanoylglycerol + UDP  (cytoplasm)

36. anteisoheptadecanoyl-UDP-glucosyltransferase (diglucosyl) (AIHDUPDG)
   Monoglucosyl-1,2 dianteisoheptadecanoylglycerol + UDPglucose <=> Diglucosyl-1,2 dianteisoheptadecanoylglycerol + H+ + UDP  (cytoplasm)

37. isoheptadecanoyl-glycerol-3-phosphate O-acyltransferase (G3PATI17), EC 2.3.1.15
   Glycerol 3-phosphate + fa11coa, Iso-C17:0 CoA Isoheptadecanoyl-CoA => 1-isoheptadecanoyl-sn-glycerol 3-phosphate (15-methyl-hexadecanoyl, iso-C17) + CoA  (cytoplasm)

38. isoheptadecanoyl-1-acylglycerol-3-phosphate O-acyltransferase (ACOAAGPATI17), EC 2.3.1.51
   1-isoheptadecanoyl-sn-glycerol 3-phosphate (15-methyl-hexadecanoyl, iso-C17) + fa11coa, Iso-C17:0 CoA Isoheptadecanoyl-CoA => CoA + 1,2-diisoheptadecanoyl-sn-glycerol 3-phosphate (15-methyl-hexadecanoyl, iso-C17)  (cytoplasm)
   Genes: HK00_RS01680 or HK00_RS16765 or HK00_RS01675 or HK00_RS10390 or HK00_RS14760

39. isoheptadecanoyl-phosphatidate cytidylyltransferase (DASYNI17), EC 2.7.7.41
   CTP + H+ + 1,2-diisoheptadecanoyl-sn-glycerol 3-phosphate (15-methyl-hexadecanoyl, iso-C17) => CDP-1,2-diisoheptadecanoylglycerol (15-methyl-hexadecanoyl, iso-C17) + Diphosphate  (cytoplasm)
   Genes: HK00_RS11305

40. isoheptadecanoyl-CDPdiacylglycerolsn-glycerol-3-phosphate 3-phosphatidyltransferase (PGSAI17), EC 2.7.8.5
   CDP-1,2-diisoheptadecanoylglycerol (15-methyl-hexadecanoyl, iso-C17) + Glycerol 3-phosphate => CMP + H+ + Phosphatidylglycerophosphate (15-methyl-hexadecanoyl, iso-C17)  (cytoplasm)
   Genes: HK00_RS12685 or HK00_RS15045 or HK00_RS11870

41. isoheptadecanoyl-Phosphatidylglycerophosphate phosphohydrolase (PGPPI17), EC 3.1.3.27
   H2O + Phosphatidylglycerophosphate (15-methyl-hexadecanoyl, iso-C17) => Phosphatidylglycerol (15-methyl-hexadecanoyl, iso-C17) + phosphate  (cytoplasm)

42. isoheptadecanoyl-CDPdiacylglycerol-serine O-phosphatidyltransferase (PSSAI17), EC 2.7.8.8
   CDP-1,2-diisoheptadecanoylglycerol (15-methyl-hexadecanoyl, iso-C17) + L-serine => CMP + H+ + Phosphatidylserine (15-methyl-hexadecanoyl, iso-C17)  (cytoplasm)
   Genes: HK00_RS22625

43. isoheptadecanoyl-phosphatidylserine decarboxylase (PSDI17), EC 4.1.1.65
   H+ + Phosphatidylserine (15-methyl-hexadecanoyl, iso-C17) => CO2 + Phosphatidylethanolamine (15-methyl-hexadecanoyl, iso-C17)  (cytoplasm)
   Genes: HK00_RS22620

44. isoheptadecanoyl-phosphatidic acid phosphatase (PAI17P), EC 3.1.3.4
   H2O + 1,2-diisoheptadecanoyl-sn-glycerol 3-phosphate (15-methyl-hexadecanoyl, iso-C17) => 1,2-Diisoheptadecanoyl-sn-glycerol + phosphate  (cytoplasm)

45. glycerol-3-phosphate cytidylyltransferase (G3PCT), EC 2.7.7.39
   CTP + Glycerol 3-phosphate + H+ => CDPglycerol + Diphosphate  (cytoplasm)

46. Glycerol-3-Phosphate Dehydrogenase (NAD) (G3PD1), EC 1.1.1.94
   Glycerol 3-phosphate + NAD+ <=> Dihydroxyacetone phosphate + H+ + NADH  (cytoplasm)
   Genes: HK00_RS10740 or HK00_RS07400

47. Alkaline Phosphatase (ALKP), EC 3.1.3.1
   Dihydroxyacetone phosphate + H2O => glycerone + phosphate  (cytoplasm)
   Genes: HK00_RS02070

48. glycerol-3-phosphate dehydrogenase (NADP) (G3PD2), EC 1.1.1.94
   Glycerol 3-phosphate + NADP+ => Dihydroxyacetone phosphate + H+ + NADPH  (cytoplasm)
   Genes: HK00_RS07400 or HK00_RS10740

49. Phosphatidylglycerol synthase (n-C12:0) (PGSA120), EC 2.7.8.5
   CDP-1,2-didodecanoylglycerol + Glycerol 3-phosphate => CMP + H+ + Phosphatidylglycerophosphate (didodecanoyl, n-C12:0)  (cytoplasm)
   Genes: HK00_RS12685 or HK00_RS15045 or HK00_RS11870

50. Phosphatidylglycerol synthase (n-C14:1) (PGSA141), EC 2.7.8.5
   CDP-1,2-ditetradec-7-enoylglycerol + Glycerol 3-phosphate => CMP + H+ + Phosphatidylglycerophosphate (ditetradec-7-enoyl, n-C14:1)  (cytoplasm)
   Genes: HK00_RS15045 or HK00_RS12685 or HK00_RS11870

51. Phosphatidylglycerol synthase (n-C16:0) (PGSA160), EC 2.7.8.5
   CDP-1,2-dihexadecanoylglycerol + Glycerol 3-phosphate => CMP + H+ + Phosphatidylglycerophosphate (dihexadecanoyl, n-C16:0)  (cytoplasm)
   Genes: HK00_RS11870 or HK00_RS12685 or HK00_RS15045

52. Phosphatidylglycerol synthase (n-C16:1) (PGSA161), EC 2.7.8.5
   CDP-1,2-dihexadec-9-enoylglycerol + Glycerol 3-phosphate => CMP + H+ + Phosphatidylglycerophosphate (dihexadec-9-enoyl, n-C16:1)  (cytoplasm)
   Genes: HK00_RS15045 or HK00_RS12685 or HK00_RS11870

53. Phosphatidylglycerol synthase (n-C18:1) (PGSA181), EC 2.7.8.5
   CDP-1,2-dioctadec-11-enoylglycerol + Glycerol 3-phosphate => CMP + H+ + Phosphatidylglycerophosphate (dioctadec-11-enoyl, n-C18:1)  (cytoplasm)
   Genes: HK00_RS12685 or HK00_RS15045 or HK00_RS11870

54. anteisopentadecanoyl-CDPdiacylglycerolsn-glycerol-3-phosphate 3-phosphatidyltransferase (PGSAAI15), EC 2.7.8.5
   CDP-1,2-dianteisopentadecanoylglycerol (12-methyl-tetradecanoyl, anteiso-C15) + Glycerol 3-phosphate => CMP + H+ + Phosphatidylglycerophosphate (12-methyl-tetradecanoyl, anteiso-C15)  (cytoplasm)
   Genes: HK00_RS15045 or HK00_RS12685 or HK00_RS11870

55. isotetradecanoyl-CDPdiacylglycerolsn-glycerol-3-phosphate 3-phosphatidyltransferase (PGSAI14), EC 2.7.8.5
   CDP-1,2-diisotetradecanoylglycerol (12-methyl-tridecanoyl, iso-C14) + Glycerol 3-phosphate => CMP + H+ + Phosphatidylglycerophosphate (12-methyltridecanoyl, iso-C14)  (cytoplasm)
   Genes: HK00_RS12685 or HK00_RS15045 or HK00_RS11870

56. isopentadecanoyl-CDPdiacylglycerolsn-glycerol-3-phosphate 3-phosphatidyltransferase (PGSAI15), EC 2.7.8.5
   CDP-1,2-diisopentadecanoylglycerol (13-methyl-tetradecanoyl, iso-C15) + Glycerol 3-phosphate => CMP + H+ + Phosphatidylglycerophosphate (13-methyltetradecanoyl, iso-C15)  (cytoplasm)
   Genes: HK00_RS11870 or HK00_RS15045 or HK00_RS12685

57. isohexadecanoyl-CDPdiacylglycerolsn-glycerol-3-phosphate 3-phosphatidyltransferase (PGSAI16), EC 2.7.8.5
   CDP-1,2-diisohexadecanoylglycerol (14-methyl-pentadecanoyl, iso-C16) + Glycerol 3-phosphate => CMP + H+ + Phosphatidylglycerophosphate (14-methylpentadecanoyl, iso-C16)  (cytoplasm)
   Genes: HK00_RS12685 or HK00_RS15045 or HK00_RS11870

58. Phosphatidylserine syntase (n-C18:0) (PSSA180), EC 2.7.8.8
   CDP-1,2-dioctadecanoylglycerol + L-serine => CMP + H+ + phosphatidylserine (dioctadecanoyl, n-C18:0)  (cytoplasm)
   Genes: HK00_RS22625

59. Phosphatidylserine decarboxylase (n-C18:0) (PSD180), EC 4.1.1.65
   H+ + phosphatidylserine (dioctadecanoyl, n-C18:0) => CO2 + phosphatidylethanolamine (dioctadecanoyl, n-C18:0)  (cytoplasm)
   Genes: HK00_RS22620

60. palmitoyl-1-acylglycerol-3-phosphate O-acyltransferase (ACOAAGPAT160), EC 2.3.1.51
   1-hexadecanoyl-sn-glycerol 3-phosphate + Palmitoyl-CoA (n-C16:0CoA) => CoA + 1,2-dihexadecanoyl-sn-glycerol 3-phosphate  (cytoplasm)
   Genes: HK00_RS10390 or HK00_RS14760 or HK00_RS01675 or HK00_RS01680 or HK00_RS16765

61. CDP-diacylglycerol synthetase (n-C16:0) (DASYN160), EC 2.7.7.41
   CTP + H+ + 1,2-dihexadecanoyl-sn-glycerol 3-phosphate => CDP-1,2-dihexadecanoylglycerol + Diphosphate  (cytoplasm)
   Genes: HK00_RS11305

62. Phosphatidylserine syntase (n-C16:0) (PSSA160), EC 2.7.8.8
   CDP-1,2-dihexadecanoylglycerol + L-serine => CMP + H+ + phosphatidylserine (dihexadecanoyl, n-C16:0)  (cytoplasm)
   Genes: HK00_RS22625

63. Phosphatidylserine decarboxylase (n-C16:0) (PSD160), EC 4.1.1.65
   H+ + phosphatidylserine (dihexadecanoyl, n-C16:0) => CO2 + phosphatidylethanolamine (dihexadecanoyl, n-C16:0)  (cytoplasm)
   Genes: HK00_RS22620

64. isotetradecanoyl-1-acylglycerol-3-phosphate O-acyltransferase (ACOAAGPATI14), EC 2.3.1.51
   1-isotetradecanoyl-sn-glycerol 3-phosphate (12-methyl-tridecanoyl, iso-C14) + fa1coa,Iso-C14:0 CoA Isotetradecanoyl-CoA => CoA + H+ + 1,2-diisotetradecanoyl-sn-glycerol 3-phosphate (12-methyl-tridecanoyl, iso-C14)  (cytoplasm)
   Genes: HK00_RS01675 or HK00_RS16765 or HK00_RS01680 or HK00_RS14760 or HK00_RS10390

65. isotetradecanoyl-phosphatidate cytidylyltransferase (DASYNI14), EC 2.7.7.41
   CTP + H+ + 1,2-diisotetradecanoyl-sn-glycerol 3-phosphate (12-methyl-tridecanoyl, iso-C14) => CDP-1,2-diisotetradecanoylglycerol (12-methyl-tridecanoyl, iso-C14) + Diphosphate  (cytoplasm)
   Genes: HK00_RS11305

66. isotetradecanoyl-CDPdiacylglycerol-serine O-phosphatidyltransferase (PSSAI14), EC 2.7.8.8
   CDP-1,2-diisotetradecanoylglycerol (12-methyl-tridecanoyl, iso-C14) + L-serine => CMP + H+ + Phosphatidylserine (12-methyl-tridecanoyl, iso-C14)  (cytoplasm)
   Genes: HK00_RS22625

67. isotetradecanoyl-phosphatidylserine decarboxylase (PSDI14), EC 4.1.1.65
   H+ + Phosphatidylserine (12-methyl-tridecanoyl, iso-C14) => CO2 + Phosphatidylethanolamine (12-methyl-tridecanoyl, iso-C14)  (cytoplasm)
   Genes: HK00_RS22620

68. isopentadecanoyl-1-acylglycerol-3-phosphate O-acyltransferase (ACOAAGPATI15), EC 2.3.1.51
   1-isopentadecanoyl-sn-glycerol 3-phosphate (13-methyl-tetradecanoyl, iso-C15) + fa3coa,Iso-C15:0 CoA Isopentadecanoyl-CoA => CoA + H+ + 1,2-diisopentadecanoyl-sn-glycerol 3-phosphate (13-methyl-tetradecanoyl, iso-C15)  (cytoplasm)
   Genes: HK00_RS01680 or HK00_RS16765 or HK00_RS01675 or HK00_RS14760 or HK00_RS10390

69. isopentadecanoyl-phosphatidate cytidylyltransferase (DASYNI15), EC 2.7.7.41
   CTP + H+ + 1,2-diisopentadecanoyl-sn-glycerol 3-phosphate (13-methyl-tetradecanoyl, iso-C15) => CDP-1,2-diisopentadecanoylglycerol (13-methyl-tetradecanoyl, iso-C15) + Diphosphate  (cytoplasm)
   Genes: HK00_RS11305

70. isopentadecanoyl-CDPdiacylglycerol-serine O-phosphatidyltransferase (PSSAI15), EC 2.7.8.8
   CDP-1,2-diisopentadecanoylglycerol (13-methyl-tetradecanoyl, iso-C15) + L-serine => CMP + H+ + Phosphatidylserine (13-methyl-tetradecanoyl, iso-C15)  (cytoplasm)
   Genes: HK00_RS22625

71. isopentadecanoyl-phosphatidylserine decarboxylase (PSDI15), EC 4.1.1.65
   H+ + Phosphatidylserine (13-methyl-tetradecanoyl, iso-C15) => CO2 + Phosphatidylethanolamine (13-methyl-tetradecanoyl, iso-C15)  (cytoplasm)
   Genes: HK00_RS22620